Rhodopseudomonas_palustris_CGA009 (jacksoncomes/CGA009_PHA_Modeling): genome-scale metabolic model of Rhodopseudomonas palustris CGA009
File 12859_2019_2844_MOESM3_ESM.xml in the GitHub repository jacksoncomes/CGA009_PHA_Modeling.

The model has 1173 reactions, 1109 metabolites and 1126 genes. Metabolites by compartment: cytosol 867, extraorganism 160, periplasm 81, boundary 1.

Subsystems (reactions, genes):
- Transport: 203, 241
- Exchange and demand reactions: 67, 0
- Purine metabolism: 62, 45
- Porphyrin and chlorophyll metabolism: 57, 51
- Fatty acid biosynthesis: 38, 41
- Pyrimidine metabolism: 38, 27
- Reactions with no subsystem: 34, 1
- Fatty acid metabolism: 31, 57
- Benzoate degradation: 28, 40
- Glycine, serine and threonine metabolism: 28, 31
- Carotenoid biosynthesis: 26, 9
- Glycerophospholipid metabolism: 25, 17
- Aminoacyl tRNA biosynthesis: 24, 76
- Urea cycle and metabolism of amino groups: 20, 30
- Glycolysis / Gluconeogenesis: 19, 33
- Phenylalanine, tyrosine and tryptophan biosynthesis: 18, 18
- Lipopolysaccharide biosynthesis: 18, 14
- Ubiquinone biosynthesis: 17, 15
- Terpenoid backbone biosynthesis: 17, 11
- Valine, leucine and isoleucine degradation: 17, 56
- Glyoxylate and dicarboxylate metabolism: 15, 20
- Pentose phosphate pathway: 15, 16
- Vitamin B6 metabolism: 15, 9
- Citrate cycle (TCA cycle): 14, 19
- Folate biosynthesis: 14, 9
- Valine, leucine and isoleucine biosynthesis: 14, 13
- Methionine metabolism: 13, 20
- Arginine and proline metabolism: 13, 8
- Geraniol degradation: 13, 15
- Pantothenate and CoA biosynthesis: 12, 9
- Riboflavin metabolism: 11, 10
- Lysine biosynthesis: 11, 13
- Histidine metabolism: 11, 13
- Nicotinate and nicotinamide metabolism: 11, 12
- Pyruvate metabolism: 10, 10
- Propanoate metabolism: 9, 13
- Nitrogen metabolism: 9, 25
- One carbon pool by folate: 9, 6
- Glycerolipid metabolism: 9, 10
- Cysteine and Methionine metabolism: 8, 17
- Glutamate metabolism: 8, 14
- Oxidative phosphorylation: 7, 45
- Fructose and mannose metabolism: 7, 7
- Peptidoglycan biosynthesis: 7, 10
- Carbon fixation in photosynthetic organisms: 7, 28
- Starch and sucrose metabolism: 7, 7
- Thiamine metabolism: 7, 13
- Biotin metabolism: 6, 5
- Glutathione metabolism: 6, 10
- Aminosugars metabolism: 6, 8
- Tyrosine metabolism: 6, 8
- Galactose metabolism: 6, 4
- Aminobenzoate degradation: 5, 10
- Phenylalanine metabolism: 5, 11
- Taurine and hypotaurine metabolism: 4, 4
- Hydrogen biosynthesis: 4, 13
- Sulfur metabolism: 4, 4
- Alanine and aspartate metabolism: 4, 4
- Nucleotide sugars metabolism: 4, 7
- Pentose and glucuronate interconversions: 3, 3
- Butanoate metabolism: 3, 4
- Tryptophan metabolism: 3, 9
- 1- and 2-Methylnaphthalene degradation: 3, 1
- Inositol metabolism: 2, 1
- Beta-Alanine metabolism: 2, 2
- Synthesis and degradation of ketone bodies: 2, 2
- Lysine degradation: 2, 1
- D-Glutamine and D-glutamate metabolism: 2, 2
- Terpenoid biosynthesis: 2, 1
- Benzoate degradation via hydroxylation: 2, 2
- Naphthalene and anthracene degradation: 2, 1
- D-Alanine metabolism: 2, 2
- Inositol phosphate metabolism: 2, 3
- Chloroalkane and chloroalkene degradation: 1, 11
- oxidative phosphorylation: 1, 9
- beta-Alanine metabolism: 1, 1
- Amino sugar and nucleotide sugar metabolism: 1, 1
- Streptomycin biosynthesis: 1, 3
- Lysine Degradation: 1, 0
- Styrene degradation: 1, 4
- glycine, serine and threonine metabolism: 1, 2

Biomass reaction Biomass: 0.0006381 10-Formyltetrahydrofolate + 0.0006381 5-Methyltetrahydrofolate + 0.008486 Co2 + 0.0008842 Lipopolysaccharide + 0.1163 Poly-beta-hydroxybutyrate + 0.0007984 Acetyl-CoA + 0.6596 L-Alanyl-tRNA + 0.0006381 S-Adenosyl-L-methionine + 0.3608 L-Arginyl-tRNA + 0.133 Asparaginyl-tRNA(Asn) + 0.2911 L-Aspartyl-tRNA(Asp) + 53.65 ATP + 0.001207 Bacteriochlorophyll a + 0.01272 Calcium + 5.679e-05 Cardiolipin (Light Anaerobic) + 0.0006381 Chorismate + 0.01272 Chloride + 0.0004807 CoA + 0.0331 CTP + 0.008486 Cu2+ + 0.04384 L-Cysteinyl-tRNA(Cys) + 0.0086 dATP + 0.016 dCTP + 0.016 dGTP + 2.618e-05 1,1'-Dihydroxylycopene + 0.0086 dTTP + 0.0006381 FAD + 0.01909 Fe2 + 0.01909 Fe3 + 0.169 L-Glutaminyl-tRNA(Gln) + 0.2691 L-Glutamyl-tRNA(Glu) + 0.4321 Glycogen + 0.431 Glycyl-tRNA(Gly) + 0.0006381 Glutathione + 0.0401 GTP + 58.7721 H2O + 0.0006381 HemeO + 0.1018 L-Histidyl-tRNA(His) + 0.2712 L-Isoleucyl-tRNA(Ile) + 0.4765 Potassium + 0.5183 L-Leucyl-tRNA(Leu) + 0.0002793 Lycopene + 0.1811 L-Lysyl-tRNA + 8.871e-05 Malonyl-CoA + 0.0006381 5,10-Methenyltetrahydrofolate + 0.1208 L-Methionyl-tRNA (Met) + 0.0212 Magnesium + 0.008486 Mn2 + 0.008487 Molybdate + 0.005122 NAD + 0.0001287 NADH + 0.0003205 NADP + 0.0009586 NADPH + 2.783e-05 Neurosporene + 0.03186 NH3 + 0.0001057 Phosphatidylcholine (Light Anaerobic) + 0.0005587 Phosphatidylethanolamine (Light Anaerobic) + 0.01616 [GlcNAc-(1->4)-Mur2Ac(oyl-L-Ala-g-D-Glu-A2pm-D-Ala-D-Ala)]n- + 0.0003221 Phosphatidylglycerol (Light Anaerobic) + 0.0006381 Heme + 0.1875 L-Phenylalanyl-tRNA(Phe) + 0.2778 L-Prolyl-tRNA(Pro) + 0.003409 Putrescine + 0.0006381 Pyridoxalphosphate + 0.0006381 Ubiquinol + 0.002688 Rhodopinal glucoside + 0.0001055 Rhodopinal + 0.001135 rhodopin + 0.0006381 Riboflavin + 0.288 L-Seryl-tRNA(Ser) + 0.0006381 Siroheme + 0.0106 Sulfate + 0.0006897 Spermidine + 0.0002513 Spirilloxanthin + 0.0004807 Succinyl-CoA + 0.0006381 Tetrahydrofolate + 0.0006381 Thiamindiphosphate + 0.2816 L-Threonyl-tRNA(Thr) + 0.06589 L-Tryptophanyl-tRNA(Trp) + 0.1145 L-Tyrosyl-tRNA(Tyr) + 0.0289 UTP + 0.3862 L-Valyl-tRNA(Val) + 2.773e-05 zeta-Carotene + 0.008486 Zinc => Biomass + 53.62 ADP + 53.62 H + 53.62 Orthophosphate + 0.6596 tRNA(Ala) + 0.3608 tRNA(Arg) + 0.133 tRNA(Asn) + 0.2911 tRNA(Asp) + 0.04384 tRNA(Cys) + 0.169 tRNA(Gln) + 0.2691 tRNA(Glu) + 0.431 tRNA(Gly) + 0.1018 tRNA(His) + 0.2712 tRNA(Ile) + 0.5183 tRNA(Leu) + 0.1811 tRNA(Lys) + 0.1208 tRNA(Met) + 0.1875 tRNA(Phe) + 0.2778 tRNA(Pro) + 0.288 tRNA(Ser) + 0.2816 tRNA(Thr) + 0.06589 tRNA(Trp) + 0.1145 tRNA(Tyr) + 0.3862 tRNA(Val)